One subsystem of Gut microbiome atlas model msp_0488, a genome-scale metabolic model of Acidaminococcus massiliensis (metagenomic species pangenome msp_0488): 7 reactions.
The model file names no subsystems; reactions are grouped by the subsystem or pathway that their identifiers have in BiGG, VMH, KEGG or MetaCyc, so a group may be only a fragment of its pathway.

1. Selenomethionine methanethiol-lyase (deaminating), EC 4.4.1.11
   H2O + Selenomethionine ⇌ NH3 + 2-Oxobutyrate + Methaneselenol  (cytosol)

2. ATP:sulfate adenylyltransferase, EC 2.7.7.4
   ATP + Selenate ⇌ PPi + Adenylylselenate  (cytosol)

3. O-Succinyl-L-homoserine succinate-lyase (adding cysteine), EC 2.5.1.48
   Selenocysteine + O-Succinylhomoserine ⇌ Succinate + H+ + Selenocystathionine  (cytosol)

4. Selenocystathionine L-homocysteine-lyase (deaminating), EC 4.4.1.8
   H2O + Selenocystathionine → NH3 + Pyruvate + Selenohomocysteine  (cytosol)

5. O-Phosphorylhomoserine succinate-lyase (adding cysteine), EC 2.5.1.48
   Selenocysteine + O-Phosphorylhomoserine ⇌ Phosphate + H+ + Selenocystathionine  (cytosol)

6. Hydrogen selenide:NADP+ oxidoreductase, EC 1.8.1.-
   3 NADPH + 3 H+ + Selenite → 3 H2O + 3 NADP + Selenide  (cytosol)

7. ATP:selenide, water phosphotransferase, EC 2.7.9.3
   H2O + ATP + Selenide ⇌ Phosphate + AMP + 2 H+ + Selenophosphate  (cytosol)

Subsystem: Selenocompound metabolism